Tropane, piperidine and pyridine alkaloid biosynthesis in Gordonibacter pamelaeae 7-10-1-b
Subsystem of Path2Models BMID000000142518, a genome-scale metabolic model of Gordonibacter pamelaeae 7-10-1-b. It holds 2 reactions and 2 genes.
The model assigns no subsystems; reactions are grouped by the KEGG pathway of their KEGG reaction, so a group may be only a fragment of its pathway. Arrows are two-way because the pipeline did not curate directions.

reaction | equation | compartment | EC | gene rule | PMID
MNXR32168_i: L-Phenylalanine:2-oxoglutarate aminotransferase | 2-oxoglutarate + L-phenylalanine <=> keto-phenylpyruvate + L-glutamate | intracellular | 2.6.1.1, 2.6.1.24, 2.6.1.42, 2.6.1.5, 2.6.1.57, 2.6.1.58, 2.6.1.60, 2.6.1.7, 2.6.1.9 | GPA_31930 or GPA_25850 | -
MNXR8072_i: L-phenylalanine:pyruvate aminotransferase | pyruvate + L-phenylalanine <=> keto-phenylpyruvate + L-alanine zwitterion | intracellular | 2.6.1.58 | GPA_25850 or GPA_31930 | -